SRR9205996.asm1 (Gibbons-Lab/2021_microbiome_course_data): Folate Metabolism
Organism: an organism or community that the file does not name
15 reactions and 15 genes.
The model file names no subsystems; reactions are grouped by the subsystem or pathway that their identifiers have in BiGG, VMH, KEGG or MetaCyc, so a group may be only a fragment of its pathway.

reaction | equation | compartment | EC | gene rule | PMID
AKP1: Alkaline phosphatase  Dihydroneopterin | 2-Amino-4-hydroxy-6-(erythro-1,2,3-trihydroxypropyl)dihydropteridine triphosphate + 3 H2O -> Dihydroneopterin + 2 H+ + 3 Phosphate | cytosol | 3.1.3.1 | k141_7_47 | -
FOLR2: Folate reductase | Folate + NADPH + H+ -> 7,8-Dihydrofolate + NADP+ | cytosol | 1.5.1.3 | k141_21_37 | -
FTHFLi: Formate-tetrahydrofolate ligase | ATP + Formate + 5,6,7,8-Tetrahydrofolate -> 10-Formyltetrahydrofolate + ADP + Phosphate | cytosol | 6.3.4.3 | k141_21_198 | -
MTHFC: Methenyltetrahydrofolate cyclohydrolase | H2O + 5,10-Methenyltetrahydrofolate <-> 10-Formyltetrahydrofolate + H+ | cytosol | 1.5.1.15, 3.5.4.9 | k141_21_198 or k141_34_82 | -
GLYCL: Glycine Cleavage System | Glycine + NAD+ + 5,6,7,8-Tetrahydrofolate -> CO2 + 5,10-Methylenetetrahydrofolate + NADH + Ammonium | cytosol | 1.4.4.2, 1.8.1.4, 2.1.2.10 | k141_15_149 or (k141_15_148 and k141_15_149) or (k141_15_148 and k141_15_149 and k141_15_150) or (k141_15_148 and k141_15_149 and k141_34_35) or (k141_15_148 and k141_15_149 and k141_15_150 and k141_34_35) | -
MTHFD: Methylenetetrahydrofolate dehydrogenase (NADP) | 5,10-Methylenetetrahydrofolate + NADP+ <-> 5,10-Methenyltetrahydrofolate + NADPH | cytosol | 1.5.1.5 | k141_21_198 or k141_34_82 | -
MTHFC_1: Methenyltetrahydrofolate cyclohydrolase | H2O + 5,10-Methenyltetrahydrofolate -> 10-Formyltetrahydrofolate + H+ | cytosol | 1.5.1.15, 3.5.4.9 | k141_34_82 | -
THFAT: Tetrahydrofolate aminomethyltransferase | H2O + 5,10-Methenyltetrahydrofolate -> 5-Formyltetrahydrofolate + H+ | cytosol | 2.1.2.10 | k141_15_150 or k141_34_93 | -
FOMETRi: Aminomethyltransferase | 5-Formyltetrahydrofolate + H+ -> H2O + 5,10-Methenyltetrahydrofolate | cytosol | 2.1.2.10 | k141_15_150 | -
FTHFCL: 5 formethyltetrahydrofolate cyclo ligase | 5-Formyltetrahydrofolate + ATP -> ADP + 5,10-Methenyltetrahydrofolate + Phosphate | cytosol | 6.3.3.2 | k141_21_294 | -
MTHFD2i: Methylenetetrahydrofolate dehydrogenase  NAD | 5,10-Methylenetetrahydrofolate + NAD+ -> 5,10-Methenyltetrahydrofolate + NADH | cytosol | 1.5.1.15 | k141_34_82 | -
MTHFR2: 5,10-methylenetetrahydrofolate reductase (NADH) | 2 H+ + 5,10-Methylenetetrahydrofolate + NADH -> 5-Methyltetrahydrofolate + NAD+ | cytosol | 1.5.1.20 | k141_14_17 or k141_15_9 | -
MTHFR3: 5 10 methylenetetrahydrofolatereductase  NADPH | 2 H+ + 5,10-Methylenetetrahydrofolate + NADPH -> 5-Methyltetrahydrofolate + NADP+ | cytosol | 1.5.1.20 | k141_14_17 or k141_15_9 or k141_21_98 | -
HPPK: 2-amino-4-hydroxy-6-hydroxymethyldihydropteridine diphosphokinase | 2 Amino 4 hydroxy 6 hydroxymethyl 7 8 dihydropteridine + ATP -> 2 Amino 4 hydroxy 6 hydroxymethyl 7 8 dihydropteridine diphosphate + AMP + H+ | cytosol | - | k141_37_75 | -
FOLD3: Dihydropteroate synthase | 2 Amino 4 hydroxy 6 hydroxymethyl 7 8 dihydropteridine diphosphate + 4-Aminobenzoate -> Dihydropteroate + Diphosphate | cytosol | 2.5.1.15 | k141_17_58 | -

Genes: k141_7_47, k141_17_58, k141_21_37, k141_15_150, k141_21_294, k141_21_198, k141_15_149, k141_15_148, k141_34_35, k141_37_75, k141_34_82, k141_14_17, k141_15_9, k141_21_98, k141_34_93